Reactions with no subsystem in an organism or community that the file does not name (part 5 of 5)
Subsystem of iAL1006_all (Fxe/biomodels), a genome-scale metabolic model of an organism or community that the file does not name. It holds 1165 reactions and 917 genes.

- 7,8-dihydroneopterin → 2-amino-6-(hydroxymethyl)-7,8-dihydropteridin-4-ol + glycolaldehyde in the cytosol. 2-amino-4-hydroxy-6-(D-erythro-1,2,3-trihydroxypropyl)-7,8-dihydropteridine glycolaldehyde-lyase, encoded by Pc22g19630.
- 2-amino-6-(hydroxymethyl)-7,8-dihydropteridin-4-ol + ATP → (2-amino-4-hydroxy-7,8-dihydropteridin-6-yl)methyl trihydrogen diphosphate + AMP in the cytosol. ATP:2-amino-4-hydroxy-6-hydroxymethyl-7,8-dihydropteridine 6'-pyrophosphotransferase, encoded by Pc22g19630.
- 2 chitin + H2O → chitobiose in the extracellular. chitinase, encoded by Pc13g00130 or Pc13g09520.
- chitobiose + H2O → 2 N-acetyl-D-glucosamine in the extracellular. chitobiose N-acetylglucosaminohydrolase, encoded by Pc20g10360.
- H2O + UDP → phosphate + UMP in the cytosol. UDP phosphohydrolase, encoded by Pc12g15040 or Pc21g11060.
- H2O + UMP → phosphate + uridine in the cytosol. uridine 5'-monophosphate phosphohydrolase, encoded by Pc22g00320.
- ATP + uridine → ADP + UMP in the cytosol. ATP:uridine 5'-phosphotransferase, encoded by Pc22g09180.
- ADP + UDP ⇌ ATP + UMP in the cytosol. ATP:UMP phosphotransferase, encoded by Pc21g04870.
- GDP + UMP ⇌ GTP + uridine in the cytosol. GTP:uridine 5'-phosphotransferase, encoded by Pc22g09180.
- H2O + uridine → D-ribose + uracil in the cytosol. uridine ribohydrolase, encoded by Pc18g02220.
- ATP + D-ribose → ADP + D-ribose 5-phosphate in the cytosol. ATP:D-ribose 5-phosphotransferase, encoded by Pc12g02790 or Pc21g15560.
- NADPH + uracil → 5,6-dihydrouracil + NADP(+) in the cytosol. 5,6-dihydrouracil:NADP+ oxidoreductase, no gene assigned.
- 5,6-dihydrouracil + H2O → N-carbamoyl-beta-alanine in the cytosol. 5,6-dihydrouracil amidohydrolase, encoded by Pc22g20690.
- H2O + N-carbamoyl-beta-alanine → CO2 + NH3 + beta-alanine in the cytosol. N-carbamoyl-beta-alanine amidohydrolase, encoded by Pc22g02460 or Pc22g06660.
- 5-phospho-alpha-D-ribose 1-diphosphate + uracil → diphosphate + UMP in the cytosol. UMP:diphosphate phospho-alpha-D-ribosyltransferase, encoded by Pc21g01810.
- CMP + H2O → cytidine + phosphate in the cytosol. cytidine-5'-monophosphate phosphohydrolase, encoded by Pc22g00320.
- cytidine + H2O → NH3 + uridine in the cytosol. cytidine aminohydrolase, encoded by Pc16g01040.
- cytidine + GTP → CMP + GDP in the cytosol. GTP:cytidine 5'-phosphotransferase, encoded by Pc22g09180.
- heptadecanoyl-CoA + carnitine ⇌ heptadecanoylcarnitine + CoA in the mitochondria. carnitine O-acetyltransferase, encoded by Pc20g15010.
- N,N-dimethylglycine + FAD + H2O → FADH2 + formaldehyde + sarcosine in the mitochondria. N,N-dimethylglycine oxidase, encoded by Pc13g04270.
- H2O + O2 + sarcosine → formaldehyde + glycine + H2O2 in the cytosol. sarcosine:oxygen oxidoreductase (demethylating), encoded by Pc20g10700 or (Pc18g03220 and Pc13g10660).
- L-threonine → NH3 + 2-oxobutanoate in the mitochondria. L-threonine ammonia-lyase (2-oxobutanoate-forming), encoded by Pc13g07730 or Pc13g03320 or Pc06g01410 or Pc13g15800.
- NADPH + O2 → H2O2 + NADP(+) in the cytosol. NADPH:oxygen oxidoreductase, encoded by Pc22g01190.
- pimelate + ATP + CoA → AMP + pimeloyl-CoA + diphosphate in the cytosol. 6-carboxyhyxanoate:CoA ligase (AMP-forming), no gene assigned.
- GTP + 3 H2O → guanosine + 3 phosphate in the cytosol. nucleoside triphosphatase, encoded by Pc20g13780.
- CMP + H2O → cytosine + D-ribose 5-phosphate in the cytosol. cytidine-5'-monophosphate phosphoribohydrolase, no gene assigned.
- cytosine + H2O → NH3 + uracil in the cytosol. cytosine aminohydrolase, encoded by Pc16g10090.
- 2-hydroxyphenylacetate + ATP + CoA → 2-hydroxyphenylacetyl-CoA + AMP + diphosphate in the peroxisome. 2-hydroxyphenylacetate:CoA ligase, encoded by Pc21g22010 or Pc22g14900 or Pc22g20270 or Pc13g12270.
- 2-hydroxyphenylacetyl-CoA + H2O + isopenicillin N → 2-hydroxybenzylpenicillin + L-2-aminoadipate + CoA in the peroxisome. acyl-CoA:6-APA acyltransferase, encoded by Pc21g21370.
- 4-hydroxyphenoxyacetate + ATP + CoA → 4-hydroxyphenoxyacetyl-CoA + AMP + diphosphate in the peroxisome. 4-hydroxyphenoxyacetate:CoA ligase, encoded by Pc21g22010 or Pc22g14900.
- 4-hydroxyphenoxyacetyl-CoA + H2O + isopenicillin N → 4-hydroxyphenoxymethylpenicillin + L-2-aminoadipate + CoA in the peroxisome. acyl-CoA:6-APA acyltransferase, encoded by Pc21g21370.
- H2O + isopenicillin N → 6-aminopenicillanate + L-2-aminoadipate in the peroxisome. isopenicillin N amidohydrolase, encoded by Pc21g21370.
- 6-aminopenicillanate + CO2 → 8-hydroxypenillic acid in the peroxisome. spontaneous conversion, no gene assigned.
- 6-aminopenicillanate + phenylacetyl-CoA → CoA + benzylpenicillin in the peroxisome. acyl-CoA:6-APA acyltransferase, encoded by Pc21g21370.
- H2O + benzylpenicillin → 6-aminopenicillanate + phenylacetate in the peroxisome. penicillin amidase, encoded by Pc21g21370.
- ATP + CoA + phenylacetate → AMP + phenylacetyl-CoA + diphosphate in the peroxisome. phenylacetate:CoA ligase, encoded by Pc21g22010 or Pc22g14900 or Pc22g20270 or Pc13g12270.
- H2O + isopenicillin N + phenylacetyl-CoA → L-2-aminoadipate + CoA + benzylpenicillin in the peroxisome. acyl-CoA:isopenicillin N N-acyltransferase, encoded by Pc21g21370.
- hexanoyl-CoA + H2O + isopenicillin N → L-2-aminoadipate + CoA + hexanoylpenicillin in the peroxisome. acyl-CoA:6-APA acyltransferase, encoded by Pc21g21370.
- agmatine + H2O → putrescine + urea in the cytosol. agmatine amidinohydrolase, encoded by Pc16g13170 or Pc22g09020.
- ATP + CO2 + H2O + urea → ADP + phosphate + urea-1-carboxylate in the cytosol. urea:carbon-dioxide ligase (ADP-forming), encoded by Pc20g09590.
- H2O + urea-1-carboxylate → 2 CO2 + 2 NH3 in the cytosol. urea-1-carboxylate amidohydrolase, encoded by Pc20g09590.
- H2O + urea → CO2 + 2 NH3 in the cytosol. urea amidohydrolase, encoded by Pc20g12790 or Pc16g09230.
- L-arginine + H2O → L-ornithine + urea in the cytosol. L-arginine amidinohydrolase, encoded by Pc13g09710.
- L-ornithine → CO2 + putrescine in the cytosol. L-ornithine carboxy-lyase (putrescine-forming), encoded by Pc13g07510 or Pc21g18390.
- FAD + L-proline → FADH2 + (S)-1-pyrroline-5-carboxylate in the mitochondria. proline dehydrogenase, encoded by Pc12g08870.
- NADPH + (S)-1-pyrroline-5-carboxylate → NADP(+) + L-proline in the cytosol. L-proline:NADP+ 5-oxidoreductase, encoded by Pc12g13680 or Pc16g08760 or Pc22g23710.
- L-proline → D-proline in the cytosol. proline racemase, encoded by Pc13g02220.
- ADP + GDP ⇌ AMP + GTP in the mitochondria. adenylate kinase, encoded by Pc13g03220.
- nicotinate + D-ribose 1-phosphate ⇌ nicotinate D-ribonucleoside + phosphate in the cytosol. nicotinate D-ribonucleoside:orthophosphate ribosyltransferase, encoded by Pc12g04650.
- ATP + nicotinate D-ribonucleoside → ADP + nicotinate D-ribonucleotide in the cytosol. ribosylnicotinate kinase, encoded by Pc22g06910.
- ATP + nicotinate D-ribonucleotide → deamido-NAD(+) + diphosphate in the cytosol. ATP:nicotinamide-nucleotide adenylyltransferase, encoded by Pc12g08660.
- ADP + GDP ⇌ AMP + GTP in the cytosol. adenylate kinase, encoded by Pc12g05310.
- 2 ADP ⇌ AMP + ATP in the cytosol. ATP:AMP phosphotransferase, encoded by Pc12g05310.
- 2 ADP ⇌ AMP + ATP in the mitochondria. adenylate kinase, encoded by Pc13g03220.
- ADP + IDP ⇌ AMP + ITP in the cytosol. adenylate kinase, encoded by Pc12g05310.
- ATP + IDP ⇌ ADP + ITP in the cytosol. ATP:IDP phosphotransferase, encoded by Pc21g15880.
- cellobiono-1,5-lactone ⇌ cellobiose + O2 in the cytosol. cellobiose dehydrogenase, encoded by Pc20g15200.
- cellobiose + H2O → 2 beta-D-glucose in the cytosol. beta-glucosidase, encoded by Pc22g24240 or Pc22g15340 or Pc22g14710 or Pc21g18230 or Pc20g13530 or Pc16g13830 or Pc12g11110 or Pc13g09130 or Pc16g03090.
- H2O + starch → alpha-D-glucose in the extracellular. 1,4-alpha-D-glucan glucohydrolase, encoded by Pc16g00620 or Pc22g01850 or Pc16g00630 or Pc16g06140 or Pc21g10550.
- 2 alpha-D-glucose ⇌ 2 beta-D-glucose in the extracellular. spontaneous conversion, no gene assigned.
- D-glucono-1,5-lactone + H2O2 ⇌ O2 + beta-D-glucose in the extracellular. beta-D-glucose:oxygen 1-oxidoreductase, encoded by Pc16g04630.
- glycogen + H2O → alpha-D-glucose in the extracellular. 1,4-alpha-D-glucan glucohydrolase, encoded by Pc16g00620 or Pc22g01850 or Pc16g00630 or Pc16g06140 or Pc21g10550.
- cellulose → 1,3-beta-D-glucan in the extracellular. endoglucanase, encoded by Pc13g13110 or Pc16g06060 or Pc13g07400 or Pc12g13610 or Pc22g19230 or Pc20g01940 or Pc18g06080.
- 1,3-beta-D-glucan + H2O → alpha-D-glucose in the extracellular. 1,3-beta-glucan glucohydrolase, encoded by Pc12g07940.
- 6 cellulose → 2 cellobiose + 2 alpha-D-glucose in the extracellular. cellulose 1,4-beta-cellobiosidase, encoded by Pc20g01970 or Pc18g05490 or Pc16g05630.
- cellobiose + H2O → 2 beta-D-glucose in the extracellular. beta-glucosidase, encoded by Pc20g10170 or Pc18g01940 or Pc12g03630 or Pc12g13450.
- cellobiose → 2 1,3-beta-D-glucan + H2O in the extracellular. endoglucanase, encoded by Pc13g13110 or Pc16g06060 or Pc13g07400 or Pc12g13610 or Pc22g19230 or Pc20g01940 or Pc18g06080.
- cellobiono-1,5-lactone ⇌ cellobiose + O2 in the extracellular. cellobiose dehydrogenase, encoded by Pc20g04990.
- 2 H2O2 → 2 H2O + O2 in the peroxisome. hydrogen-peroxide:hydrogen-peroxide oxidoreductase, encoded by Pc20g06360 or Pc16g07060 or Pc16g11860 or Pc22g21240 or Pc13g06280.
- 2 H2O2 → 2 H2O + O2 in the cytosol. hydrogen-peroxide:hydrogen-peroxide oxidoreductase, encoded by Pc20g06360 or Pc16g11860 or Pc13g06280.
- 2 H2O2 → 2 H2O + O2 in the mitochondria. hydrogen-peroxide:hydrogen-peroxide oxidoreductase, encoded by Pc20g06360 or Pc16g11860 or Pc13g06280.
- 2 H2O2 → 2 H2O + O2 in the extracellular. hydrogen-peroxide:hydrogen-peroxide oxidoreductase, encoded by Pc20g06360 or Pc16g11860 or Pc13g06280.
- H2O + benzylpenicillin → benzylpenicilloic acid in the cytosol. benzylpenicillin hydrolase, no gene assigned.
- 6-aminopenicillanate + CO2 → 8-hydroxypenillic acid in the cytosol. spontaneous conversion, no gene assigned.
- H2O + N2-acetyl-L-ornithine → acetate + L-ornithine in the cytosol. N2-acetyl-L-ornithine amidohydrolase, encoded by Pc14g01770.
- H2O + starch → alpha-D-glucose in the cytosol. 1,4-alpha-D-glucan glucanohydrolase, encoded by Pc06g01090 or Pc22g12340 or Pc21g10550 or Pc16g06140 or Pc16g06150 or Pc12g06430 or Pc16g00630.
- pectate → D-galacturonate in the extracellular. poly(1,4-alpha-D-galacturonide) galacturonohydrolase, encoded by Pc18g05470 or Pc22g20290.
- H2O + mannans → D-mannose in the extracellular. beta-mannosidase, encoded by Pc06g00600 or Pc22g14540.
- FADH2 + ubiquinone → FAD + ubiquinol in the mitochondria. electron-transferring-flavoprotein dehydrogenase, encoded by Pc13g10690.
- ATP + laurate + CoA → AMP + lauroyl-CoA + diphosphate in the peroxisome. long-chain-fatty-acid--CoA ligase 2, encoded by Pc20g10840 or Pc22g16410.
- lauroyl-CoA + O2 → trans-dodec-2-enoyl-CoA + H2O2 in the peroxisome. peroxisomal fatty-acyl coenzyme A oxidase, encoded by Pc13g14410.
- trans-dodec-2-enoyl-CoA + H2O → 3-hydroxylauroyl-CoA in the peroxisome. enoyl-CoA hydratase, encoded by Pc22g25120 or Pc22g21270 or Pc22g22390 or Pc12g14790.
- 3-hydroxylauroyl-CoA + NAD(+) → 3-oxolauroyl-CoA + NADH in the peroxisome. 3-hydroxyacyl-CoA dehydrogenase, encoded by Pc22g00240.
- 3-oxolauroyl-CoA + CoA → acetyl-CoA + decanoyl-CoA in the peroxisome. acetyl-CoA C-acyltransferase, encoded by Pc15g00410 or Pc13g12930 or Pc21g04680 or Pc15g00410 or Pc13g12930.
- acetyl-CoA + carnitine ⇌ acetylcarnitine + CoA in the peroxisome. acetyl-CoA:carnitine O-acetyltransferase, no gene assigned.
- decanoyl-CoA + O2 → trans-dec-2-enoyl-CoA + H2O2 in the peroxisome. peroxisomal fatty-acyl coenzyme A oxidase, encoded by Pc13g14410.
- trans-dec-2-enoyl-CoA + H2O → 3-hydroxydecanoyl-CoA in the peroxisome. enoyl-CoA hydratase, encoded by Pc22g25120 or Pc22g21270 or Pc22g22390 or Pc12g14790.
- 3-hydroxydecanoyl-CoA + NAD(+) → 3-oxodecanoyl-CoA + NADH in the peroxisome. 3-hydroxyacyl-CoA dehydrogenase, encoded by Pc22g00240.
- 3-oxodecanoyl-CoA + CoA → acetyl-CoA + octanoyl-CoA in the peroxisome. acetyl-CoA C-acyltransferase, encoded by Pc15g00410 or Pc13g12930 or Pc21g04680 or Pc15g00410 or Pc13g12930.
- octanoyl-CoA + H2O + isopenicillin N → L-2-aminoadipate + CoA + octanoylpenicillin in the peroxisome. acyl-CoA:6-APA acyltransferase, encoded by Pc21g21370.
- ATP + decanoate + CoA → AMP + decanoyl-CoA + diphosphate in the peroxisome. long-chain-fatty-acid--CoA ligase 2, encoded by Pc20g10840 or Pc22g16410.
- ATP + pentadecanoate + CoA → AMP + pentadecanoyl-CoA + diphosphate in the peroxisome. long-chain-fatty-acid--CoA ligase 2, encoded by Pc20g10840 or Pc22g16410.
- pentadecanoyl-CoA + O2 → trans-pentadec-2-enoyl-CoA + H2O2 in the peroxisome. peroxisomal fatty-acyl coenzyme A oxidase, encoded by Pc13g14410.
- trans-pentadec-2-enoyl-CoA + H2O → 3-hydroxypentadecanoyl-CoA in the peroxisome. enoyl-CoA hydratase, encoded by Pc22g25120 or Pc22g21270 or Pc22g22390 or Pc12g14790.
- 3-hydroxypentadecanoyl-CoA + NAD(+) → 3-oxopentadecanoyl-CoA + NADH in the peroxisome. 3-hydroxyacyl-CoA dehydrogenase, encoded by Pc22g00240.
- 3-oxopentadecanoyl-CoA + CoA → acetyl-CoA + tridecanoyl-CoA in the peroxisome. acetyl-CoA C-acyltransferase, encoded by Pc15g00410 or Pc13g12930 or Pc21g04680 or Pc15g00410 or Pc13g12930.
- tridecanoyl-CoA + O2 → trans-tridec-2-enoyl-CoA + H2O2 in the peroxisome. peroxisomal fatty-acyl coenzyme A oxidase, encoded by Pc13g14410.
- trans-tridec-2-enoyl-CoA + H2O → 3-hydroxytridecanoyl-CoA in the peroxisome. enoyl-CoA hydratase, encoded by Pc22g25120 or Pc22g21270 or Pc22g22390 or Pc12g14790.
- 3-hydroxytridecanoyl-CoA + NAD(+) → 3-oxotridecanoyl-CoA + NADH in the peroxisome. 3-hydroxyacyl-CoA dehydrogenase, encoded by Pc22g00240.
- 3-oxotridecanoyl-CoA + CoA → acetyl-CoA + undecanoyl-CoA in the peroxisome. acetyl-CoA C-acyltransferase, encoded by Pc15g00410 or Pc13g12930 or Pc21g04680 or Pc15g00410 or Pc13g12930.
- undecanoyl-CoA + O2 → trans-undec-2-enoyl-CoA + H2O2 in the peroxisome. peroxisomal fatty-acyl coenzyme A oxidase, encoded by Pc13g14410.
- trans-undec-2-enoyl-CoA + H2O → 3-hydroxyundecanoyl-CoA in the peroxisome. enoyl-CoA hydratase, encoded by Pc22g25120 or Pc22g21270 or Pc22g22390 or Pc12g14790.
- 3-hydroxyundecanoyl-CoA + NAD(+) → 3-oxoundecanoyl-CoA + NADH in the peroxisome. 3-hydroxyacyl-CoA dehydrogenase, encoded by Pc22g00240.
- 3-oxoundecanoyl-CoA + CoA → acetyl-CoA + nonanoyl-CoA in the peroxisome. acetyl-CoA C-acyltransferase, encoded by Pc15g00410 or Pc13g12930 or Pc21g04680 or Pc15g00410 or Pc13g12930.
- nonanoyl-CoA + O2 → trans-non-2-enoyl-CoA + H2O2 in the peroxisome. peroxisomal fatty-acyl coenzyme A oxidase, encoded by Pc13g14410.
- trans-non-2-enoyl-CoA + H2O → 3-hydroxynonanoyl-CoA in the peroxisome. enoyl-CoA hydratase, encoded by Pc22g25120 or Pc22g21270 or Pc22g22390 or Pc12g14790.
- 3-hydroxynonanoyl-CoA + NAD(+) → 3-oxononanoyl-CoA + NADH in the peroxisome. 3-hydroxyacyl-CoA dehydrogenase, encoded by Pc22g00240.
- 3-oxononanoyl-CoA + CoA → acetyl-CoA + heptanoyl-CoA in the peroxisome. acetyl-CoA C-acyltransferase, encoded by Pc15g00410 or Pc13g12930 or Pc21g04680 or Pc15g00410 or Pc13g12930.
- ATP + myristate + CoA → AMP + myristoyl-CoA + diphosphate in the peroxisome. long-chain-fatty-acid--CoA ligase 2, encoded by Pc20g10840 or Pc22g16410.
- myristoyl-CoA + O2 → trans-tetradec-2-enoyl-CoA + H2O2 in the peroxisome. peroxisomal fatty-acyl coenzyme A oxidase, encoded by Pc13g14410.
- trans-tetradec-2-enoyl-CoA + H2O → 3-hydroxymyristoyl-CoA in the peroxisome. enoyl-CoA hydratase, encoded by Pc22g25120 or Pc22g21270 or Pc22g22390 or Pc12g14790.
- 3-hydroxymyristoyl-CoA + NAD(+) → 3-oxomyristoyl-CoA + NADH in the peroxisome. 3-hydroxyacyl-CoA dehydrogenase, encoded by Pc22g00240.
- 3-oxomyristoyl-CoA + CoA → acetyl-CoA + lauroyl-CoA in the peroxisome. acetyl-CoA C-acyltransferase, encoded by Pc15g00410 or Pc13g12930 or Pc21g04680 or Pc15g00410 or Pc13g12930.
- ATP + octanoate + CoA → AMP + octanoyl-CoA + diphosphate in the peroxisome. long-chain-fatty-acid--CoA ligase 2, encoded by Pc20g10840 or Pc22g16410.
- nitrate + NADPH → H2O + nitrite + NADP(+) in the cytosol. nitrite:NADP+ oxidoreductase, encoded by Pc13g11410.
- nitrite + 3 NADPH → 2 H2O + 3 NADP(+) + NH3 in the cytosol. ammonium-hydroxide:NADP+ oxidoreductase, encoded by Pc13g11420.
- nitrate + NADH → H2O + nitrite + NAD(+) in the cytosol. nitrite:NAD+ oxidoreductase, encoded by Pc21g17200.
- UDP-D-glucuronate → beta-D-glucosiduronic acids + UDP in the cytosol. UDP-glucuronosyltransferase, encoded by Pc20g06700.
- beta-D-glucosiduronic acids → D-glucuronate in the cytosol. beta-glucuronidase, encoded by Pc16g06900.
- ATP + L-ribulose → ADP + L-ribulose 5-phosphate in the cytosol. ATP:L-ribulose 5-phosphotransferase, encoded by Pc13g05740 or Pc16g10220.
- 4-amino-2-methyl-5-phosphomethylpyrimidine + ATP → ADP + 4-amino-2-methyl-5-diphosphomethylpyrimidine in the cytosol. ATP:4-amino-2-methyl-5-phosphomethylpyrimidine phosphotransferase, encoded by Pc22g21020.
- 4-amino-2-methyl-5-diphosphomethylpyrimidine + 4-methyl-5-(2-phosphonooxyethyl)thiazole → diphosphate + thiamin monophosphate in the cytosol. 2-methyl-4-amino-5-hydroxymethylpyrimidine-diphosphate:4-methyl-5-(2-phosphoethyl)-thiazole 2-methyl-4-aminopyridine-5-methenyltransferase, encoded by Pc13g03600.
- H2O + thiamin monophosphate → phosphate + thiamin in the cytosol. thiamin monophosphate phosphohydrolase, encoded by Pc20g07100.
- ATP + thiamin → AMP + thiamin diphosphate in the cytosol. ATP:thiamine diphosphotransferase, encoded by Pc21g06070 or Pc12g06110.
- H2O + thiamin diphosphate → phosphate + thiamin monophosphate in the cytosol. thiamin diphosphate phosphohydrolase, encoded by Pc20g00590.
- ATP + 5-(2-hydroxyethyl)-4-methylthiazole → ADP + 4-methyl-5-(2-phosphonooxyethyl)thiazole in the cytosol. ATP:4-methyl-5-(2-hydroxyethyl)-thiazole 2-phosphotransferase, encoded by Pc13g03600.
- H2O + but-1-ene-1,2,4-tricarboxylate ⇌ homoisocitrate in the mitochondria. homoisocitrate hydro-lyase, encoded by Pc16g06870.
- 2 ATP + CO2 + L-glutamine + 2 H2O → 2 ADP + carbamoyl phosphate + L-glutamate + phosphate in the mitochondria. hydrogen-carbonate:L-glutamine amido-ligase (ADP-forming, carbamate-phosphorylating), encoded by Pc21g17970 and Pc22g20150.
- O2 + xanthine → H2O2 + urate in the peroxisome. xanthine:oxygen oxidoreductase, encoded by Pc22g06330.
- O2 + urate → H2O2 + 5-hydroxyisourate in the peroxisome. urate:oxygen oxidoreductase, encoded by Pc22g20960.
- H2O + 5-hydroxyisourate → allantoin + CO2 in the peroxisome. spontaneous conversion, no gene assigned.
- allantoin + H2O → allantoate in the peroxisome. allantoin amidohydrolase, encoded by Pc12g16220 or Pc20g11190.
- NAD(+) + xanthine → NADH + urate in the peroxisome. xanthine:NAD+ oxidoreductase, encoded by Pc22g06330.
- H2O + alpha,alpha-trehalose → 2 alpha-D-glucose in the extracellular. alpha,alpha-trehalose glucohydrolase, encoded by Pc16g11870.
- H2O + D-mannitol 1-phosphate → D-mannitol + phosphate in the cytosol. D-mannitol-1-phosphate phosphohydrolase, no gene assigned.
- H2O + sucrose → D-fructose + alpha-D-glucose in the extracellular. sucrose alpha-glucohydrolase, encoded by Pc16g10410 or Pc21g14720.
- H2O + maltose → 2 alpha-D-glucose in the extracellular. maltose glucohydrolase, encoded by Pc12g00950 or Pc20g09580 or Pc22g12350 or Pc21g13670.
- H2O + xylans → D-xylose in the cytosol. D-xylose xylohydrolase, encoded by Pc20g09380.
- H2O + xylans → D-xylose in the extracellular. D-xylose xylohydrolase, encoded by Pc21g23540 or Pc22g00820 or Pc20g07020 or Pc12g01520.
- GDP + H2O → GMP + phosphate in the cytosol. GDP phosphohydrolase, encoded by Pc12g15040 or Pc21g11060.
- ATP + palmitate + CoA → AMP + palmitoyl-CoA + diphosphate in the peroxisome. long-chain-fatty-acid--CoA ligase 2, encoded by Pc20g10840 or Pc22g16410.
- palmitoyl-CoA + O2 → trans-hexadec-2-enoyl-CoA + H2O2 in the peroxisome. peroxisomal fatty-acyl coenzyme A oxidase, encoded by Pc13g14410.
- trans-hexadec-2-enoyl-CoA + H2O → 3-hydroxypalmitoyl-CoA in the peroxisome. enoyl-CoA hydratase, encoded by Pc22g25120 or Pc22g21270 or Pc22g22390 or Pc12g14790.
- 3-hydroxypalmitoyl-CoA + NAD(+) → 3-oxopalmitoyl-CoA + NADH in the peroxisome. 3-hydroxyacyl-CoA dehydrogenase, encoded by Pc22g00240.
- 3-oxopalmitoyl-CoA + CoA → acetyl-CoA + myristoyl-CoA in the peroxisome. acetyl-CoA C-acyltransferase, encoded by Pc15g00410 or Pc13g12930 or Pc21g04680 or Pc15g00410 or Pc13g12930.
- ATP + heptadecanoate + CoA → AMP + heptadecanoyl-CoA + diphosphate in the peroxisome. long-chain-fatty-acid--CoA ligase 2, encoded by Pc20g10840 or Pc22g16410.
- heptadecanoyl-CoA + O2 → trans-heptadec-2-enoyl-CoA + H2O2 in the peroxisome. peroxisomal fatty-acyl coenzyme A oxidase, encoded by Pc13g14410.
- trans-heptadec-2-enoyl-CoA + H2O → 3-hydroxyheptadecanoyl-CoA in the peroxisome. enoyl-CoA hydratase, encoded by Pc22g25120 or Pc22g21270 or Pc22g22390 or Pc12g14790.
- 3-hydroxyheptadecanoyl-CoA + NAD(+) → 3-oxoheptadecanoyl-CoA + NADH in the peroxisome. 3-hydroxyacyl-CoA dehydrogenase, encoded by Pc22g00240.
- 3-oxoheptadecanoyl-CoA + CoA → acetyl-CoA + pentadecanoyl-CoA in the peroxisome. acetyl-CoA C-acyltransferase, encoded by Pc15g00410 or Pc13g12930 or Pc21g04680 or Pc15g00410 or Pc13g12930.
- ATP + icosanoate + CoA → AMP + icosanoyl-CoA + diphosphate in the peroxisome. long-chain-fatty-acid--CoA ligase 2, encoded by Pc20g10840 or Pc22g16410.
- icosanoyl-CoA + O2 → trans-C20-2-enoyl-CoA + H2O2 in the peroxisome. peroxisomal fatty-acyl coenzyme A oxidase, encoded by Pc13g14410.
- trans-C20-2-enoyl-CoA + H2O → 3-hydroxyicosanoyl-CoA in the peroxisome. enoyl-CoA hydratase, encoded by Pc22g25120 or Pc22g21270 or Pc22g22390 or Pc12g14790.
- 3-hydroxyicosanoyl-CoA + NAD(+) → 3-oxoicosanoyl-CoA + NADH in the peroxisome. 3-hydroxyacyl-CoA dehydrogenase, encoded by Pc22g00240.
- 3-oxoicosanoyl-CoA + CoA → acetyl-CoA + stearoyl-CoA in the peroxisome. acetyl-CoA C-acyltransferase, encoded by Pc15g00410 or Pc13g12930 or Pc21g04680 or Pc15g00410 or Pc13g12930.
- stearoyl-CoA + O2 → trans-octadec-2-enoyl-CoA + H2O2 in the peroxisome. peroxisomal fatty-acyl coenzyme A oxidase, encoded by Pc13g14410.
- trans-octadec-2-enoyl-CoA + H2O → 3-hydroxystearoyl-CoA in the peroxisome. enoyl-CoA hydratase, encoded by Pc22g25120 or Pc22g21270 or Pc22g22390 or Pc12g14790.
- 3-hydroxystearoyl-CoA + NAD(+) → 3-oxostearoyl-CoA + NADH in the peroxisome. 3-hydroxyacyl-CoA dehydrogenase, encoded by Pc22g00240.
- 3-oxostearoyl-CoA + CoA → acetyl-CoA + palmitoyl-CoA in the peroxisome. acetyl-CoA C-acyltransferase, encoded by Pc15g00410 or Pc13g12930 or Pc21g04680 or Pc15g00410 or Pc13g12930.
- ATP + stearate + CoA → AMP + stearoyl-CoA + diphosphate in the peroxisome. long-chain-fatty-acid--CoA ligase 2, encoded by Pc20g10840 or Pc22g16410.
- cyanate + H2O → carbamate in the cytosol. cyanate lyase, encoded by Pc21g18920.
- carbamate → CO2 + NH3 in the cytosol. spontaneous conversion, no gene assigned.
- ethylnitronate + NADH + O2 → acetaldehyde + H2O + nitrite + NAD(+) in the cytosol. ethylnitronate:oxygen 2-oxidoreductase (nitrite-forming), encoded by Pc13g07430 or Pc22g19490 or Pc22g14270 or Pc18g02290.
- L-arabinose + NADPH → L-arabinitol + NADP(+) in the cytosol. L-arabitol:NADP+ 1-oxidoreductase, encoded by Pc16g09600 or Pc12g04240 or Pc16g06340 or Pc21g01220 or Pc21g22660.
- D-arabinose + NADPH → D-arabinitol + NADP(+) in the cytosol. aldehyde reductase, encoded by Pc16g09600 or Pc12g04240 or Pc16g06340 or Pc21g01220 or Pc21g22660.
- GDP + D-mannose 1-phosphate ⇌ GDP-mannose + phosphate in the cytosol. GDP:D-mannose-1-phosphate guanylyltransferase, encoded by Pc22g06040.
- GDP-mannose → GDP + mannans in the cytosol. UDP-glucose glycoprotein glucosyltransferase, encoded by Pc12g16320.
- H2O + mannans → D-mannose in the cytosol. beta-D-mannan hydrolases, encoded by Pc12g07900 or Pc21g05470 or Pc21g14050.
- ATP + D-mannose → ADP + D-mannose 6-phosphate in the cytosol. ATP:D-mannose 6-phosphotransferase, encoded by Pc20g13040 or Pc22g08480 or Pc21g02550 or Pc21g20770.
- GTP + D-mannose 1-phosphate → GDP-mannose + diphosphate in the cytosol. GTP:alpha-D-mannose-1-phosphate guanylyltransferase, encoded by Pc12g09190.
- H2O + lactose → D-galactose + alpha-D-glucose in the extracellular. lactose galactohydrolase, encoded by Pc14g01510 or Pc06g00600 or Pc22g14540.
- H2O + melibiose → D-galactose + alpha-D-glucose in the cytosol. melibiose galactohydrolase, encoded by Pc21g20400.
- ATP + D-galactose → ADP + alpha-D-galactose 1-phosphate in the cytosol. ATP:D-galactose 1-phosphotransferase, encoded by Pc13g10140.
- D-galactose + H2O + O2 → D-galactonate + H2O2 in the cytosol. D-galactose:oxygen 6-oxidoreductase, encoded by Pc21g18600 or Pc21g23150.
- ADP [cytosol] + ATP [mitochondria] + H2O [mitochondria] + H(+) (energy metabolism) [cytosol] + phosphate [cytosol] → ADP [mitochondria] + ATP [cytosol] + H2O [cytosol] + H(+) (energy metabolism) [mitochondria] + phosphate [mitochondria]. ADP/ATP/phosphate mitochondrial shuttle, encoded by Pc18g02420.
- citrate → acetate + oxaloacetate in the cytosol. citrate oxaloacetate-lyase (forming acetate from the pro-S carboxymethyl group of citrate), encoded by Pc22g02980 and Pc21g20480.
- ATP + citrate + CoA → acetyl-CoA + ADP + oxaloacetate + phosphate in the cytosol. acetyl-CoA:oxaloacetate C-acetyltransferase [(pro-S)-carboxymethyl-forming, ADP-phosphorylating], encoded by Pc21g20490 and Pc21g20480.
- indole-3-acetonitrile + 2 H2O → indole-3-acetate + NH3 in the cytosol. 3-indoleacetonitrile aminohydrolase, encoded by Pc22g05380 or Pc22g01470.
- indole-3-acetonitrile + H2O → indole-3-acetamide in the cytosol. indole-3-acetamide hydro-lyase, no gene assigned.
- H2O + indole-3-acetamide → indole-3-acetate + NH3 in the cytosol. Indole-3-acetamide amidohydrolase, encoded by Pc20g11140 or Pc20g03630 or Pc16g14240 or Pc16g07590 or Pc21g17090 or Pc21g00910 or Pc12g09880 or Pc12g04430 or Pc21g13220.
- myo-inositol hexakisphosphate → myo-inositol + 6 phosphate in the cytosol. myo-Inositol-hexakisphosphate 3-phosphohydrolase, encoded by Pc06g00190 or Pc22g07610 or Pc16g07700.
- H2O + guanosine 3'-diphosphate 5'-triphosphate → phosphate + guanosine 3',5'-bis(diphosphate) in the cytosol. guanosine 3'-diphosphate 5'-triphosphate 5'-phosphohydrolase, encoded by Pc21g15970.
- allantoate + H2O → (-)-ureidoglycolate + urea in the cytosol. allantoate amidinohydrolase, no gene assigned.
- H2O + raffinose → D-fructose + melibiose in the extracellular. raffinose fructohydrolase, encoded by Pc16g10410 or Pc21g14720.
- H2O + melibiose → D-galactose + alpha-D-glucose in the extracellular. melibiose galactohydrolase, encoded by Pc21g14820.
- H2O + lactose → D-galactose + alpha-D-glucose in the cytosol. lactose galactohydrolase, encoded by Pc06g00600 or Pc22g14540.
- O2 + L-tyrosine → L-dopaquinone + H2O in the extracellular. tyrosinase, encoded by Pc22g18500.
- O2 + L-tyrosine → L-dopaquinone + H2O in the cytosol. tyrosinase, encoded by Pc15g00990.
- NADPH + O2 + phenoxyacetate → 4-hydroxyphenoxyacetate + H2O + NADP(+) in the cytosol. phenoxyacetate 4-hydroxylase, encoded by Pc21g14280 or Pc16g01770.
- GTP → 2,5-diamino-6-hydroxy-4-(5'-phosphoribosylamino)-pyrimidine + formate + diphosphate in the cytosol. GTP 7,8-8,9-dihydrolase (diphosphate-forming), encoded by Pc13g12000.
- 2,5-diamino-6-hydroxy-4-(5'-phosphoribosylamino)-pyrimidine + H2O → 5-amino-6-(5-phosphoribosylamino)uracil + NH3 in the cytosol. 2,5-diamino-6-hydroxy-4-(5-phosphoribosylamino)-pyrimidine 2-aminohydrolase, no gene assigned.
- 5-amino-6-(5-phosphoribosylamino)uracil + NADPH → 5-amino-6-(5'-phosphoribitylamino)uracil + NADP(+) in the cytosol. 5-amino-6-(5-phosphoribitylamino)uracil:NADP+ 1'-oxidoreductase, encoded by Pc12g01420 or Pc13g05670.
- 5-amino-6-(5'-phosphoribitylamino)uracil + H2O → 5-amino-6-(D-ribitylamino)uracil + phosphate in the cytosol. phosphoric monoester hydrolase, no gene assigned.
- (S)-dihydroorotate + O2 ⇌ H2O2 + orotate in the mitochondria. (S)-dihydroorotate:oxygen oxidoreductase, encoded by Pc22g21410.
- orotate + 5-phospho-alpha-D-ribose 1-diphosphate ⇌ orotidine 5'-phosphate + diphosphate in the cytosol. orotidine-5'-phosphate:diphosphate-phospho-alpha-D-ribosyl-transferase, encoded by Pc15g00490.
- orotidine 5'-phosphate → CO2 + UMP in the cytosol. orotidine-5'-phosphate carboxy-lyase (UMP-forming), encoded by Pc13g04420.
- cis-aconitate + H2O ⇌ isocitrate in the mitochondria. isocitrate hydro-lyase (cis-aconitate-forming), encoded by Pc13g03110 or Pc22g02000.
- ATP + 5-phospho-alpha-D-ribose 1-diphosphate → diphosphate + 1-(5-phospho-D-ribosyl)-ATP in the cytosol. 1-(5-phospho-D-ribosyl)-ATP:diphosphate phospho-alpha-D-ribosyl-transferase, no gene assigned.
- H2O + 1-(5-phospho-D-ribosyl)-ATP → diphosphate + phosphoribosyl-AMP in the cytosol. phosphoribosyl-ATP pyrophosphohydrolase, encoded by Pc16g14140.
- H2O + phosphoribosyl-AMP → 1-(5-phospho-D-ribosyl)-5-[(5-phospho-D-ribosylamino)methylideneamino]imidazole-4-carboxamide in the cytosol. 1-(5-phospho-D-ribosyl)-AMP 1,6-hydrolase, encoded by Pc16g14140.
- 1-(5-phospho-D-ribosyl)-5-[(5-phospho-D-ribosylamino)methylideneamino]imidazole-4-carboxamide → 5-[(5-phospho-1-deoxy-D-ribulos-1-ylamino)methylideneamino]-1-(5-phospho-D-ribosyl)imidazole-4-carboxamide in the cytosol. N-(5'-phospho-D-ribosylformimino)-5-amino-1-(5''-phospho-D-ribosyl)-4-imidazolecarboxamide ketol-isomerase, encoded by Pc12g06840.
- ATP + GDP ⇌ ADP + GTP in the cytosol. ATP:GDP phosphotransferase, encoded by Pc21g15880.
- 2-dehydropantoate + NADPH → NADP(+) + (R)-pantoate in the cytosol. (R)-pantoate:NADP+ 2-oxidoreductase, encoded by Pc20g07610 or Pc16g08640.
- guanine + H2O → NH3 + xanthine in the cytosol. guanine aminohydrolase, encoded by Pc14g00380 or Pc20g15520.
- 5-phospho-alpha-D-ribose 1-diphosphate + xanthine → diphosphate + xanthosine 5'-phosphate in the cytosol. XMP:pyrophosphate phosphoribosyltransferase, encoded by Pc13g05890.
- 5-deoxy-D-ribofuranos-5-yl-ADP + H2O → AMP + D-ribose 5-phosphate in the cytosol. ADP-ribose ribophosphohydrolase, encoded by Pc22g02730 or Pc22g16110.
- AMP + H2O → IMP + NH3 in the cytosol. AMP aminohydrolase, encoded by Pc16g01200.
- L-phenylalanine → cinnamate + NH3 in the cytosol. phenylalanine ammonia-lyase, encoded by Pc16g03670.
- icosanoyl-CoA + FAD → trans-C20-2-enoyl-CoA + FADH2 in the mitochondria. acyl-CoA dehydrogenase, encoded by Pc12g08530 or Pc14g00140 or Pc21g19000 or Pc20g15640 or Pc22g22700.
- trans-C20-2-enoyl-CoA + H2O ⇌ 3-hydroxyicosanoyl-CoA in the mitochondria. enoyl-CoA hydratase, encoded by Pc22g21270 or Pc22g20810.
- O2 + L-phenylalanine → CO2 + H2O + 2-phenylacetamide in the cytosol. L-phenylalanine:oxygen oxidoreductase (decarboxylating), encoded by Pc12g13740.
- H2O + 2-phenylacetamide → NH3 + phenylacetate in the cytosol. 2-phenylacetamide amidohydrolase, encoded by Pc20g11140 or Pc20g03630 or Pc16g14240 or Pc16g07590 or Pc21g17090 or Pc21g00910 or Pc12g09880 or Pc12g04430 or Pc21g13220.
- FADH2 + fumarate → FAD + succinate in the mitochondria. succinate:(acceptor) oxidoreductase, encoded by Pc12g03090 or Pc12g12200.
- fumarate + H2O ⇌ (S)-malate in the mitochondria. (S)-malate hydro-lyase (fumarate-forming), encoded by Pc22g23810.
- 3-isopropylmalate ⇌ H2O + 2-isopropylmaleate in the cytosol. 3-isopropylmalate hydro-lyase, encoded by Pc15g00510.
- 2-isopropylmalate ⇌ H2O + 2-isopropylmaleate in the cytosol. 2-isopropylmalate hydro-lyase, encoded by Pc15g00510.
- guanine + 5-phospho-alpha-D-ribose 1-diphosphate → GMP + diphosphate in the cytosol. GMP:diphosphate 5-phospho-alpha-D-ribosyltransferase, encoded by Pc13g05890.
- AMP + H2O → adenosine + phosphate in the cytosol. adenosine 5'-monophosphate phosphohydrolase, encoded by Pc22g00320.
- protoporphyrin → heme b in the mitochondria. protoheme ferro-lyase (protoporphyrin-forming), encoded by Pc22g15520.
- heme b → heme o in the mitochondria. heme A farnesyltransferase, encoded by Pc13g08110.
- heme o → heme a in the mitochondria. cytochrome oxidase assembly factor COX15, encoded by Pc12g09270.
- ATP + CoA + propionate → AMP + diphosphate + propionyl-CoA in the mitochondria. propanoate:CoA ligase (AMP-forming), encoded by Pc13g05130.
- 1-aminocyclopropanecarboxylate + H2O → NH3 + 2-oxobutanoate in the cytosol. 1-aminocyclopropane-1-carboxylate aminohydrolase (isomerizing), encoded by Pc22g25060 or Pc21g15960.
- methylisocitrate ⇌ (Z)-but-2-ene-1,2,3-tricarboxylate + H2O in the mitochondria. (2S,3R)-3-Hydroxybutane-1,2,3-tricarboxylate hydro-lyase, encoded by Pc22g23150.
- ADP + phosphate → ATP + H2O in the cytosol. conversion between ADP and ATP, no gene assigned. Closed in the default model.
- ATP + (R)-mevalonate → ADP + (R)-5-phosphomevalonate in the cytosol. ATP:(R)-mevalonate 5-phosphotransferase, encoded by Pc13g07140.
- ATP + (R)-5-phosphomevalonate → ADP + (R)-5-diphosphomevalonate in the cytosol. ATP:(R)-5-phosphomevalonate phosphotransferase, encoded by Pc21g10310.
- ATP + (R)-5-diphosphomevalonate → ADP + CO2 + isopentenyl diphosphate + phosphate in the cytosol. ATP:(R)-5-diphosphomevalonate carboxy-lyase (adding ATP; isopentenyl-diphosphate-forming), encoded by Pc22g18320.
- 2-trans,6-trans-farnesyl diphosphate + isopentenyl diphosphate → geranylgeranyl diphosphate + diphosphate in the cytosol. trans,trans-farnesyl-diphosphate:isopentenyl-diphosphate farnesyltranstransferase, encoded by Pc13g12220.
- geranylgeranyl diphosphate + isopentenyl diphosphate → diphosphate + all-trans-polyprenyl diphosphate in the cytosol. geranylgeranyl-diphosphate:isopentenyl-diphosphate transtransferase, encoded by Pc20g07830.
- geranyl diphosphate + isopentenyl diphosphate → 2-trans,6-trans-farnesyl diphosphate + diphosphate in the cytosol. geranyl-diphosphate:isopentenyl-diphosphate geranyltrans-transferase, encoded by Pc21g15240 or Pc13g12220.
- 2 2-trans,6-trans-farnesyl diphosphate + NADPH → NADP(+) + 2 diphosphate + squalene in the cytosol. squalene synthase, encoded by Pc21g13930.
- dimethylallyl diphosphate + isopentenyl diphosphate → geranyl diphosphate + diphosphate in the cytosol. dimethylallyl-diphosphate:isopentenyl-diphosphate dimethylallyltranstransferase, encoded by Pc21g15240 or Pc13g12220.
- isopentenyl diphosphate ⇌ dimethylallyl diphosphate in the cytosol. isopentenyl-diphosphate delta3-delta2-isomerase, encoded by Pc21g21730.
- H2O + 3-hydroxykynurenine → L-alanine + 3-hydroxyanthranilate in the cytosol. 3-hydroxy-L-kynurenine hydrolase, encoded by Pc22g11870 or Pc22g20570.
- 3-hydroxyanthranilate + O2 → 2-amino-3-carboxymuconate semialdehyde in the cytosol. 3-hydroxyanthranilate:oxygen 3,4-oxidoreductase (decyclizing), encoded by Pc20g09330 or Pc20g02370.
- 2-amino-3-carboxymuconate semialdehyde → 2-aminomuconic 6-semialdehyde + CO2 in the cytosol. 2-amino-3-carboxymuconate semialdehyde carboxy-lyase, encoded by Pc21g07690 or Pc20g02360.
- 2-amino-3-carboxymuconate semialdehyde → H2O + quinolinate in the cytosol. spontaneous conversion, no gene assigned.
- 5-phospho-alpha-D-ribose 1-diphosphate + quinolinate → CO2 + nicotinate D-ribonucleotide + diphosphate in the cytosol. nicotinate-nucleotide pyrophosphorylase, encoded by Pc20g08420.
- L-kynurenine + NADPH + O2 → H2O + 3-hydroxykynurenine + NADP(+) in the mitochondria. L-kynurenine,NADPH:oxygen oxidoreductase (3-hydroxylating), encoded by Pc18g05760.
- ADP + dTTP ⇌ ATP + dTDP in the cytosol. nucleoside diphosphate kinase, encoded by Pc21g15880.
- D-glucono-1,5-lactone + H2O → D-gluconate in the cytosol. spontaneous conversion, no gene assigned.
- D-glucono-1,5-lactone + H2O → D-gluconate in the extracellular. D-glucono-1,5-lactone lactonohydrolase, encoded by Pc16g12050.
- icosanoyl-CoA + carnitine ⇌ icosanoylcarnitine + CoA in the mitochondria. carnitine O-acetyltransferase, encoded by Pc20g15010.
- (S)-3-hydroxy-3-methylglutaryl-CoA → acetyl-CoA + acetoacetate in the mitochondria. (S)-3-hydroxy-3-methylglutaryl-CoA acetoacetate-lyase (acetyl-CoA-forming), encoded by Pc20g14670 or Pc21g09480.
- NH3 + nicotinate ⇌ H2O + nicotinamide in the cytosol. nicotinamide amidohydrolase, encoded by Pc18g05140.
- ATP + NADH → ADP + NADPH in the mitochondria. ATP:NADH 2'-phosphotransferase, encoded by Pc20g00980.
- H2O + (R)-S-lactoylglutathione → (R)-lactate + glutathione in the cytosol. (R)-S-lactoylglutathione hydrolase, encoded by Pc21g08590 or Pc16g05570.
- ATP + CoA + phenoxyacetate → AMP + phenoxyacetyl-CoA + diphosphate in the peroxisome. phenoxyacetate:CoA ligase, encoded by Pc21g22010 or Pc22g14900.
- H2O + isopenicillin N + phenoxyacetyl-CoA → L-2-aminoadipate + CoA + phenoxymethylpenicillin in the peroxisome. acyl-CoA:6-APA acyltransferase, encoded by Pc21g21370.
- H2O + phenoxymethylpenicillin → 6-aminopenicillanate + phenoxyacetate in the peroxisome. penicillin amidase, encoded by Pc21g21370.
- carnitine + propionyl-CoA ⇌ CoA + propionylcarnitine in the cytosol. carnitine O-acetyltransferase, encoded by Pc13g13280.
- (S)-methylmalonyl-CoA → CO2 + propionyl-CoA in the cytosol. (S)-methylmalonyl-CoA carboxy-lyase (propanoyl-CoA-forming), encoded by Pc22g15170.
- ATP + CO2 + H2O + propionyl-CoA → ADP + (S)-methylmalonyl-CoA + phosphate in the cytosol. propanoyl-CoA:carbon-dioxide ligase (ADP-forming), encoded by Pc22g15170.